Fructose and mannose metabolism in Pantoea ananatis (strain AJ13355)
Subsystem of Path2Models BMID000000142210, a genome-scale metabolic model of Pantoea ananatis (strain AJ13355). It holds 21 reactions and 34 genes.
The model assigns no subsystems; reactions are grouped by the KEGG pathway of their KEGG reaction, so a group may be only a fragment of its pathway. Arrows are two-way because the pipeline did not curate directions.

- D-fructofuranose 1,6-bisphosphate(4-) <=> D-glyceraldehyde 3-phosphate + glycerone phosphate in the intracellular. D-fructose-1,6-bisphosphate D-glyceraldehyde-3-phosphate-lyase (glycerone-phosphate-forming) (EC 4.1.2.13), encoded by PAJ_1195 or PAJ_1681 or PAJ_2430 or PAJ_2609 or PAJ_3712.
- glycerone phosphate <=> D-glyceraldehyde 3-phosphate in the intracellular. D-glyceraldehyde-3-phosphate aldose-ketose-isomerase (EC 5.3.1.1), encoded by PAJ_3084.
- D-glyceraldehyde + glycerone phosphate <=> D-fructofuranose 1-phosphate(2-) in the intracellular. D-Fructose 1-phosphate D-glyceraldehyde-3-phosphate-lyase (EC 4.1.2.13), encoded by PAJ_1195 or PAJ_1681 or PAJ_2430 or PAJ_2609 or PAJ_3712.
- 2 H(+) + Protein histidine + D-fructofuranose 1-phosphate(2-) <=> beta-D-fructofuranose + Protein N(pi)-phospho-L-histidine in the intracellular. Protein-N(pai)-phosphohistidine:sugar N(pai)-phosphotransferase (EC 2.7.1.69), encoded by PAJ_1643 or PAJ_1644 or PAJ_1850 or PAJ_1852 or PAJ_2606 or PAJ_2607 or PAJ_2608 or PAJ_2662.
- 2 H(+) + Protein histidine + D-sorbitol-6-phosphate <=> D-mannitol + Protein N(pi)-phospho-L-histidine in the intracellular. Protein-N(pai)-phosphohistidine:sugar N(pai)-phosphotransferase (EC 2.7.1.69), encoded by PAJ_3274.
- 2 H(+) + D-mannopyranose 6-phosphate(2-) + Protein histidine <=> D-mannopyranose + Protein N(pi)-phospho-L-histidine in the intracellular. Protein-N(pai)-phosphohistidine:sugar N(pai)-phosphotransferase (EC 2.7.1.69), encoded by PAJ_1464 or PAJ_1465 or PAJ_1466.
- H(+) + D-mannopyranose 6-phosphate(2-) + ADP <=> D-mannopyranose + ATP in the intracellular. ATP:D-mannose 6-phosphotransferase (EC 2.7.1.1, 2.7.1.7), encoded by PAJ_1464 or PAJ_1465 or PAJ_1466.
- H(+) + NADH(2-) + beta-D-fructofuranose <=> D-mannitol + NAD(+) in the intracellular. D-Mannitol:NAD+ 2-oxidoreductase (EC 1.1.1.11, 1.1.1.67), encoded by PAJ_1946.
- H(+) + NADH(2-) + beta-D-fructofuranose 6-phosphate(2-) <=> NAD(+) + D-sorbitol-6-phosphate in the intracellular. D-Mannitol-1-phosphate:NAD+ 5-oxidoreductase (EC 1.1.1.140, 1.1.1.17), encoded by PAJ_3273.
- alpha-D-glucose <=> beta-D-fructofuranose in the intracellular. alpha-D-Glucose aldose-ketose-isomerase (EC 5.3.1.5), encoded by PAJ_1202 or PAJ_3203.
- H(+) + ADP + beta-D-fructofuranose 6-phosphate(2-) <=> beta-D-fructofuranose + ATP in the intracellular. ATP:D-fructose 6-phosphotransferase (EC 2.7.1.1, 2.7.1.4), encoded by PAJ_0274 or PAJ_3489.
- H(+) + ADP + D-fructofuranose 1-phosphate(2-) <=> beta-D-fructofuranose + ATP in the intracellular. ATP:D-fructose 1-phosphotransferase (EC 2.7.1.3), encoded by PAJ_1643 or PAJ_1644 or PAJ_1850 or PAJ_1852 or PAJ_2606 or PAJ_2607 or PAJ_2608 or PAJ_2662.
- H(+) + D-fructofuranose 1,6-bisphosphate(4-) + ADP <=> ATP + D-fructofuranose 1-phosphate(2-) in the intracellular. ATP:D-fructose-1-phosphate 6-phosphotransferase (EC 2.7.1.56), encoded by PAJ_1851.
- (S)-lactaldehyde + glycerone phosphate <=> L-rhamnulose 1-phosphate(2-) in the intracellular. L-Rhamnulose-1-phosphate lactaldehyde-lyase (EC 4.1.2.19), encoded by PAJ_1734.
- H(+) + L-rhamnulose 1-phosphate(2-) + ADP <=> L-rhamnulose + ATP in the intracellular. ATP:L-rhamnulose 1-phosphotransferase (EC 2.7.1.5), encoded by PAJ_1736.
- L-rhamnulose <=> L-rhamnopyranose in the intracellular. L-Rhamnose ketol-isomerase (EC 5.3.1.14), encoded by PAJ_1735.
- H(+) + D-fructofuranose 1,6-bisphosphate(4-) + ADP <=> ATP + beta-D-fructofuranose 6-phosphate(2-) in the intracellular. ATP:D-fructose-6-phosphate 1-phosphotransferase (EC 2.7.1.11), encoded by PAJ_1193 or PAJ_3087 or PAJ_2733 or PAJ_3079.
- H2O + D-fructofuranose 1,6-bisphosphate(4-) <=> beta-D-fructofuranose 6-phosphate(2-) + phosphate in the intracellular. D-Fructose-1,6-bisphosphate 1-phosphohydrolase (EC 3.1.3.11), encoded by PAJ_2733 or PAJ_3079 or PAJ_1193 or PAJ_3087.
- beta-D-fructofuranose 6-phosphate(2-) <=> D-mannopyranose 6-phosphate(2-) in the intracellular. D-mannose-6-phosphate aldose-ketose-isomerase (EC 5.3.1.8), encoded by PAJ_1168.
- H(+) + D-fructofuranose 1,6-bisphosphate(4-) + phosphate <=> diphosphate(3-) + beta-D-fructofuranose 6-phosphate(2-) in the intracellular. diphosphate:D-fructose-6-phosphate 1-phosphotransferase (EC 2.7.1.90), encoded by PAJ_1193 or PAJ_2733 or PAJ_3079 or PAJ_3087.
- 2-(alpha-D-mannosyl)-D-glycerate + phosphate <=> 2-(alpha-D-mannosyl)-3-phosphonatoglycerate(3-) + H2O in the intracellular. alpha-D-mannosyl-3-phosphoglycerate phosphohydrolase (EC 3.1.3.70), encoded by PAJ_1623.